iPiccel952 (pnnl/p_celeri_GEM): Cysteine and methionine metabolism
Organism: an organism or community that the file does not name
45 reactions and 36 genes.

- O-Acetyl-L-serine + Thiosulfate => Acetate + S-Sulfo-L-cysteine in the cytosol. O3-Acetyl-L-serine acetate-lyase (adding hydrogen sulfide), cytosol (EC 2.5.1.47), encoded by GENE4067809 or GENE4064002 or GENE4063466 or GENE4063676 or GENE4063466 or GENE4064002 or GENE4063676 or GENE4068033 or GENE4067809 or GENE4063676 or GENE4063466 or GENE4064002 or GENE4068033 or GENE4067809 or GENE4063466 or GENE4063676 or GENE4064002 or GENE4068033 or GENE4067809 or GENE4067613 or GENE4075520 or GENE4065946. Rhea 30891, 30892; KEGG R03132; MetaNetX MNXR95415.
- O-Acetyl-L-serine + Thiosulfate => Acetate + S-Sulfo-L-cysteine in the chloroplast. O3-Acetyl-L-serine acetate-lyase (adding hydrogen sulfide), chloroplast (EC 2.5.1.47), encoded by GENE4063466 or GENE4064002 or GENE4063676 or GENE4068033 or GENE4067809 or GENE4063676 or GENE4063466 or GENE4064002 or GENE4068033 or GENE4067809 or GENE4067613 or GENE4075520 or GENE4065946. Rhea 30891, 30892; KEGG R03132; MetaNetX MNXR95415.
- 2-Oxoglutarate + L-Cysteine <=> L-Glutamate + Mercaptopyruvate in the mitochondrion. L-Cysteine:2-oxoglutarate_aminotransferase (EC 2.6.1.1, 2.6.1.3), encoded by GENE4066933 or GENE4066933 or GENE4066933 or GENE4064466 or GENE4064590 or GENE4067454. Rhea 17441, 17442; KEGG R00895, R00896; MetaNetX MNXR96990.
- 2-Oxoglutarate + L-Cysteate <=> 3-Sulfopyruvate + L-Glutamate in the mitochondrion. aspartate aminotransferase, cysteate forming, mitochondria (EC 2.6.1.1), encoded by GENE4066933 or GENE4066933 or GENE4066933 or GENE4064466 or GENE4064590 or GENE4067454. KEGG R02433; MetaNetX MNXR95161.
- Hydrogen sulfide + O-Succinyl-L-homoserine => L-Homocysteine + Succinate in the chloroplast. O-succinyl-L-homoserine succinate-lyase (adding hydrogen sulfide) (EC 2.5.1.-, 2.5.1.48), encoded by GENE4067613 or GENE4075520 or GENE4065946. Rhea 27826, 27827; KEGG R01288; MetaNetX MNXR104382.
- H2O + O-Succinyl-L-homoserine => 2-Oxobutanoate + Ammonium + Succinate in the chloroplast. O-Succinyl-L-homoserine succinate-lyase (deaminating;2-oxobutanoate-forming) (EC 2.5.1.48, 4.2.99.9), encoded by GENE4067613 or GENE4075520 or GENE4065946. KEGG R00999; MetaNetX MNXR104384.
- 3-Sulfino-L-alanine + 2-Oxoglutarate => 3-Sulfinopyruvate + L-Glutamate in the mitochondrion. aspartate aminotransferase, glutamate forming, mitochondria (EC 2.6.1.1), encoded by GENE4066933 or GENE4066933 or GENE4066933 or GENE4064466 or GENE4064590 or GENE4067454. MetaNetX MNXR94980.
- 3-Sulfinopyruvate + H2O => HSO3 + Pyruvate in the mitochondrion. 3-sulfinopyruvate hydrolase (spontaneous), mitochondria (EC 3.13.1), no gene assigned. MetaNetX MNXR94981.
- H2O + L-Cystine => Ammonium + Pyruvate + Thiocysteine in the chloroplast. cystathionine beta-lyase, cystine (EC 4.4.1.1, 4.4.1.8), encoded by GENE4065946 or GENE4067613 or GENE4075520. Rhea 24927, 24928; KEGG R02408; MetaNetX MNXR96943.
- O-Acetyl-L-serine + Reduced thioredoxin + Thiosulfate => Acetate + L-Cysteine + HSO3 + Oxidized thioredoxin in the chloroplast. cysteine synthase, thioredoxin, no gene assigned.
- L-Cysteine + O-Succinyl-L-homoserine => L-Cystathionine + Succinate in the chloroplast. O-Succinyl-L-homoserine succinate-lyase (adding cysteine) (EC 2.5.1.48), encoded by GENE4067613 or GENE4075520 or GENE4065946. Rhea 20397, 20398; KEGG R03260; MetaNetX MNXR104380.
- L-Cystathionine + H2O => L-Homocysteine + Ammonium + Pyruvate in the chloroplast. cystathionine_beta-lyase (EC 4.4.1.8), encoded by GENE4065946 or GENE4067613 or GENE4075520. Rhea 13965, 13966; KEGG R01286; MetaNetX MNXR96469.
- L-Cysteine + O2 => 3-Sulfino-L-alanine in the chloroplast. cysteine_dioxygenase (EC 1.13.11.20), no gene assigned. Rhea 20441, 20442; KEGG R00893; MetaNetX MNXR96993.
- 3-Sulfino-L-alanine + 2-Oxoglutarate => 3-Sulfinopyruvate + L-Glutamate in the chloroplast. aspartate aminotransferase, glutamate forming (EC 2.6.1.1), encoded by GENE4066933 or GENE4066933 or GENE4064466 or GENE4064590 or GENE4067454. MetaNetX MNXR94980.
- 3-Sulfinopyruvate + H2O => HSO3 + Pyruvate in the chloroplast. 3-sulfinopyruvate hydrolase (spontaneous), chloroplast (EC 3.13.1), no gene assigned. MetaNetX MNXR94981.
- 2-Oxoglutarate + L-Cysteate <=> 3-Sulfopyruvate + L-Glutamate in the chloroplast. aspartate aminotransferase, cysteate forming (EC 2.6.1.1), encoded by GENE4066933 or GENE4066933 or GENE4064466 or GENE4064590 or GENE4067454. KEGG R02433; MetaNetX MNXR95161.
- L-Glutamate + Mercaptopyruvate => 2-Oxoglutarate + L-Cysteine in the chloroplast. aspartate aminotransferase, cysteine forming, mitochondria (EC 2.6.1.1, 2.6.1.3), encoded by GENE4066933 or GENE4066933 or GENE4066933. Rhea 17441, 17442; KEGG R00895, R00896; MetaNetX MNXR96990.
- O-Acetyl-L-homoserine + L-Cysteine => Acetate + L-Cystathionine in the chloroplast. O-Acetyl-L-homoserine_succinate-lyase (EC 2.5.1.48), encoded by GENE4067613 or GENE4075520 or GENE4065946. Rhea 30931, 30932; KEGG R03217; MetaNetX MNXR95637.
- L-Cysteine + O-Phospho-L-homoserine => L-Cystathionine + Phosphate in the chloroplast. cystathione_synthase (EC 4.2.1.22), encoded by GENE4067613 or GENE4075520 or GENE4065946. Rhea 10112, 10113; KEGG R01290; MetaNetX MNXR97019.
- ATP + L-Cysteine + tRNA(Cys) => AMP + L-Cysteinyl-tRNA(Cys) + Diphosphate in the cytosol. cysteine---tRNA_ligase (EC 4.4.1.8), encoded by GENE4064310 or GENE4067267 or GENE4067267 or GENE4064310. Rhea 13965, 13966; KEGG R01286; MetaNetX MNXR96469.
- Acetyl-CoA + L-Serine => O-Acetyl-L-serine + Coenzyme A in the mitochondrion. serine O-acetyltransferase, mitochondria (EC 2.3.1.30), encoded by GENE4066210 or GENE4068230 or GENE4068230 or GENE4066210 or GENE4068230 or GENE4066210. Rhea 24560, 24561; KEGG R00586; MetaNetX MNXR104275.
- O-Acetyl-L-serine + Thiosulfate => Acetate + S-Sulfo-L-cysteine in the mitochondrion. O3-Acetyl-L-serine acetate-lyase (adding hydrogen sulfide), mitochondria (EC 2.5.1.47), encoded by GENE4063466 or GENE4064002 or GENE4063676 or GENE4068033 or GENE4067809 or GENE4063676 or GENE4063466 or GENE4064002 or GENE4068033 or GENE4067809 or GENE4063466 or GENE4063676 or GENE4064002 or GENE4068033 or GENE4067809. Rhea 30891, 30892; KEGG R03132; MetaNetX MNXR95415.
- S-Adenosyl-L-homocysteine + H2O <=> Adenosine + L-Homocysteine in the cytosol. adenosylhomocysteinase (EC 3.3.1.1), encoded by GENE4064846. Rhea 21708, 21709; KEGG R00192; MetaNetX MNXR95492.
- S-Adenosyl-L-homocysteine + H2O <=> Adenosine + L-Homocysteine in the mitochondrion. adenosylhomocysteinase,_mitochondria (EC 3.3.1.1), encoded by GENE4064846. Rhea 21708, 21709; KEGG R00192; MetaNetX MNXR95492.
- L-Homocysteine + 5-Methyltetrahydropteroyltri-L-glutamate => Tetrahydropteroyltri-L-glutamate + L-Methionine in the mitochondrion. 5-methyltetrahydropteroyltriglutamate---homocysteine_S-methyltransferase (EC 2.1.1.14), encoded by GENE4068090. Rhea 21196, 21197; KEGG R04405; MetaNetX MNXR101555.
- ATP + H2O + L-Methionine => S-Adenosyl-L-methionine + Phosphate + Diphosphate in the mitochondrion. methionine adenosyltransferase, mitochondria (EC 2.5.1.6), encoded by GENE4064205. Rhea 21080, 21081; KEGG R00177; MetaNetX MNXR101407.
- O-Acetyl-L-homoserine + Reduced thioredoxin + Thiosulfate => Acetate + L-Homocysteine + HSO3 + Oxidized thioredoxin in the chloroplast. O-acetyl-L-homoserine_acetate-lyase (EC 2.5.1.49), encoded by (GENE4067613 or GENE4075520 or GENE4065946) and (GENE4071940 or GENE4066143 or GENE4065329 or GENE4066850). KEGG R02026; MetaNetX MNXR95622.
- O-Acetyl-L-homoserine + Hydrogen sulfide => Acetate + L-Homocysteine in the chloroplast. O-acetyl-L-homoserine:hydrogen sulfide S-(3-amino-3-carboxypropyl)transferase (EC 2.5.1.49), encoded by GENE4067613 or GENE4075520 or GENE4065946. Rhea 27822, 27823; KEGG R01287; MetaNetX MNXR95631.
- S-Adenosylmethioninamine + Putrescine => 5-Methylthioadenosine + Spermidine in the mitochondrion. S-adenosylmethioninamine:putrescine 3-aminopropyltransferase, mitochondria (EC 2.5.1.16), encoded by GENE4065741. Rhea 12721, 12722; KEGG R01920; MetaNetX MNXR95860.
- 1,2-Dihydroxy-5-(methylthio)pent-1-en-3-one + O2 => 2-Keto-4-methylthiobutyric acid + Formate in the cytosol. acireductone_dioxygenase (EC 1.13.11.54), encoded by GENE4065816. Rhea 24504, 24505; KEGG R07364; MetaNetX MNXR95227.
- 2-Keto-4-methylthiobutyric acid + L-Glutamate => 2-Oxoglutarate + L-Methionine in the cytosol. methionine-oxoglutarate_transaminase (EC 2.6.1.5, 2.6.1.57), no gene assigned. Rhea 25796, 25797; KEGG R07396; MetaNetX MNXR95923.
- ATP + H2O + L-Methionine => S-Adenosyl-L-methionine + Phosphate + Diphosphate in the cytosol. methionine_adenosyltransferase (EC 2.5.1.6), encoded by GENE4064205. Rhea 21080, 21081; KEGG R00177; MetaNetX MNXR101407.
- S-Adenosyl-L-methionine => 1-Aminocyclopropane-1-carboxylate + 5-Methylthioadenosine in the cytosol. 1-aminocyclopropane-1-carboxylate_synthase (EC 4.4.1.14), encoded by GENE4064590. Rhea 21744, 21745; KEGG R00179; MetaNetX MNXR95394.
- 5-Methylthioadenosine + Phosphate => 5-Methylthio-5-deoxy-D-ribose 1-phosphate + Adenine in the cytosol. S-methyl-5'-thioadenosine_phosphorylase (EC 2.4.2.28), no gene assigned. Rhea 11852, 11853; KEGG R01402; MetaNetX MNXR101745.
- 5-Methylthio-5-deoxy-D-ribose 1-phosphate => 5-Methylthio-5-deoxy-D-ribulose 1-phosphate in the cytosol. S-methyl-5-thioribose-1-phosphate_isomerase (EC 5.3.1.23), encoded by GENE4066070 or GENE4062331 or GENE4066036. Rhea 19989, 19990; KEGG R04420; MetaNetX MNXR101759.
- 5-Methylthio-5-deoxy-D-ribulose 1-phosphate <=> 2,3-diketo-5-methylthio-1-phosphopentane + H2O in the cytosol. S-Methyl-5-thio-D-ribulose-1-phosphate_hydro-lyase (EC 4.2.1.109), no gene assigned. Rhea 15549, 15550; KEGG R07392; MetaNetX MNXR125830.
- 2,3-diketo-5-methylthio-1-phosphopentane => 2-Hydroxy-3-keto-5-methylthiopentenyl-1-phosphate in the cytosol. acireductone_synthase (EC 3.1.3.77, 5.3.2.5), encoded by GENE4065791. Rhea 18769, 18770; KEGG R07393; MetaNetX MNXR125982.
- 2-Hydroxy-3-keto-5-methylthiopentenyl-1-phosphate + H2O => 1,2-Dihydroxy-5-(methylthio)pent-1-en-3-one + Phosphate in the cytosol. acireductone synthase, phosphate forming (EC 3.1.3.77, 3.1.3.87), encoded by GENE4065791. Rhea 14481, 14482; KEGG R07394; MetaNetX MNXR94815.
- 1,2-Dihydroxy-5-(methylthio)pent-1-en-3-one + O2 => 3-(Methylthio)propionic acid + Carbon monoxide + Formate in the cytosol. acireductone dioxygenase, CO forming, no gene assigned.
- 5-Methylthioadenosine + H2O => 5-Methylthio-D-ribose + Adenine in the cytosol. methylthioadenosine nucleosidase - adenosylhomocysteine nucleosidase (EC 3.2.2.16, 3.2.2.9), encoded by GENE4063382. Rhea 13617, 13618; KEGG R01401; MetaNetX MNXR101744.
- 5-Methylthio-D-ribose + ATP => 5-Methylthio-5-deoxy-D-ribose 1-phosphate + ADP in the cytosol. S-methyl-5-thioribose_kinase (EC 2.7.1.100), encoded by GENE4066036. Rhea 22312, 22313; KEGG R04143; MetaNetX MNXR101760.
- S-Adenosyl-L-methionine => S-Adenosylmethioninamine + CO2 in the cytosol. S-adenosyl-L-methionine_carboxy-lyase (EC 4.1.1.50), encoded by GENE4064058. Rhea 15981, 15982; KEGG R00178; MetaNetX MNXR95455.
- S-Adenosylmethioninamine + Putrescine => 5-Methylthioadenosine + Spermidine in the cytosol. S-adenosylmethioninamine:putrescine_3-aminopropyltransferase (EC 2.5.1.16), encoded by GENE4065741. Rhea 12721, 12722; KEGG R01920; MetaNetX MNXR95860.
- ATP + L-Methionine + tRNA(Met) => AMP + L-Methionyl-tRNA (Met) + Diphosphate in the cytosol. methionine---tRNA_ligase (EC 6.1.1.10), encoded by GENE4064243 or GENE4064648 or GENE4064648 or GENE4062899 or GENE4064243 or GENE4067428. KEGG R03659; MetaNetX MNXR101488.
- 10-Formyltetrahydrofolate + L-Methionyl-tRNA (Met) => N-Formylmethionyl-tRNA + 5,6,7,8-Tetrahydrofolate in the cytosol. methionyl-tRNA_formyltransferase (EC 2.1.2.9), encoded by GENE4064295 or GENE4064295. KEGG R03940; MetaNetX MNXR99604.